One subsystem of Model Exported from COBRA Toolbox (hongzhonglu/yeast_GEM_multi_omics_analysis), a genome-scale metabolic model of Saccharomyces cerevisiae S288C: 15 reactions and 23 genes.

- beta-D-mannosyldiacetylchitobiosyldiphosphodolichol + GDP-alpha-D-mannose + H+ → alpha-D-mannosyl-beta-D-mannosyldiacetylchitobiosyldiphosphodolichol + GDP in the cytoplasm. alpha 1,2-mannosyltransferase, encoded by KTR4 or KTR3 or KRE2 or YUR1 or KTR2 or KTR5 or KTR1 or KTR6. model.S(604,171) curated (PR #222)
- dolichyl phosphate + GDP-alpha-D-mannose → dolichyl D-mannosyl phosphate + GDP + H+ in the cytoplasm. dolichyl-phosphate D-mannosyltransferase, encoded by DPM1. model.S(601,318) curated (PR #222)
- dolichyl D-mannosyl phosphate → dolichyl phosphate + mannan in the cytoplasm. dolichyl-phosphate-mannose--protein mannosyltransferase, encoded by (PMT2 and PMT1) or PMT5 or PMT4 or PMT3. model.S(602,319) curated (PR #222)
- dolichyl phosphate + UDP-N-acetyl-alpha-D-glucosamine ⇌ N-Acetyl-D-glucosaminyldiphosphodolichol + UMP in the cytoplasm. UDP-N-acetyl-D-glucosamine:dolichyl-phosphate N-acetyl-D-glucosamine phosphotransferase, encoded by ALG7. added after new annotation (PR #142)
- H+ + Dolichyl beta-D-glucosyl phosphate + G10599 ⇌ dolichyl phosphate + G00008 in the cytoplasm. dolichyl beta-D-glucosyl phosphate:D-Glc-alpha-(1->3)-D-Glc-alpha-(1->3)-D-Man-alpha-(1->2)-D-Man-alpha-(1->2)-D-Man-alpha-(1->3)-[D-Man-alpha-(1->2)-D-Man-alpha-(1->3)-[D-Man-alpha-(1->2)-D-Man-alpha-(1->6)]-D-Man-alpha-(1->6)]-D-Man-beta-(1->4)-D-GlcNAc-beta-(1->4)-D-GlcNAc-diphosphodolichol alpha-1,2-glucosyltransferase, encoded by DIE2. added after new annotation (PR #142) | model.S(602,3618) curated (PR #222)
- H+ + Dolichyl beta-D-glucosyl phosphate + G00007 ⇌ dolichyl phosphate + G10598 in the cytoplasm. dolichyl beta-D-glucosyl phosphate:D-Man-alpha-(1->2)-D-Man-alpha-(1->2)-D-Man-alpha-(1->3)-[D-Man-alpha-(1->2)-D-Man-alpha-(1->3)-[D-Man-alpha-(1->2)-D-Man-alpha-(1->6)]-D-Man-alpha-(1->6)]-D-Man-beta-(1->4)-D-GlcNAc-beta-(1->4)-D-GlcNAc-diphosphodolichol alpha-1,3-glucosyltransferase, encoded by ALG6. added after new annotation (PR #142) | model.S(602,3681) curated (PR #222)
- dolichyl phosphate + UDP-D-glucose ⇌ 2 H+ + UDP + Dolichyl beta-D-glucosyl phosphate in the cytoplasm. UDPglucose:dolichyl-phosphate beta-D-glucosyltransferase, encoded by ALG5. added after new annotation (PR #142) | MetaNetX ID curated (PR #220) | model.S(602,3689) curated (PR #222)
- H2O + G00171 ⇌ D-glucose + G00010 in the cytoplasm. Glucosidase 2 subunit alpha (EC 3.2.1.84) (Alpha-glucosidase II subunit alpha) (Glucosidase II subunit alpha) (Reversal of TOR2 lethality protein 2), encoded by ROT2. added after new annotation (PR #142)
- H2O + G00010 ⇌ D-glucose + G00011 in the cytoplasm. Glucosidase 2 subunit alpha (EC 3.2.1.84) (Alpha-glucosidase II subunit alpha) (Glucosidase II subunit alpha) (Reversal of TOR2 lethality protein 2), encoded by ROT2. added after new annotation (PR #142)
- 4 H2O + G00011 ⇌ G00012 + 4 D-mannose in the cytoplasm. Endoplasmic reticulum mannosyl-oligosaccharide 1,2-alpha-mannosidase (EC 3.2.1.113) (ER alpha-1,2-mannosidase) (Man(9)-alpha-mannosidase), encoded by MNS1 or MNL2. added after new annotation (PR #142)
- H2O + G00011 ⇌ G10694 + D-mannose in the cytoplasm. alpha 1,2-mannosyloligosaccharide alpha-D-mannohydrolase, encoded by MNS1 or MNL2. added after new annotation (PR #142)
- GDP-alpha-D-mannose + G00003 ⇌ H+ + GDP + G00004 in the cytoplasm. Alpha-1,3/1,6-mannosyltransferase ALG2 (EC 2.4.1.132) (EC 2.4.1.257) (Asparagine-linked glycosylation protein 2) (GDP-Man:Man(1)GlcNAc(2)-PP-Dol alpha-1,3-mannosyltransferase) (GDP-Man:Man(1)GlcNAc(2)-PP-dolichol mannosyltransferase) (GDP-Man:Man(2)GlcNAc(2)-PP-Dol alpha-1,6-mannosyltransferase), encoded by ALG2. added after new annotation (PR #142)
- GDP-alpha-D-mannose + G00004 ⇌ H+ + GDP + G00005 in the cytoplasm. GDP-D-mannose:D-Man-alpha-(1->3)-D-Man-beta-(1->4)-D-GlcNAc-beta-(1->4)-D-GlcNAc-diphosphodolichol alpha-6-mannosyltransferase, encoded by ALG2. added after new annotation (PR #142)
- 2 GDP-alpha-D-mannose + G00005 ⇌ 2 H+ + 2 GDP + G10526 in the cytoplasm. GDP-mannose:glycolipid 1,2-alpha-D-mannosyltransferase, encoded by ALG11. added after new annotation (PR #142)
- 2 GDP-alpha-D-mannose + G10526 ⇌ 2 H+ + 2 GDP + G00006 in the cytoplasm. GDP-mannose:glycolipid 1,2-alpha-D-mannosyltransferase, encoded by ALG11. added after new annotation (PR #142)

Subsystem: N-glycan biosynthesis